One subsystem of Mergem of  translated to metanetx (mergem v1.1.0) (natJimenez/eukaryo_methods), a genome-scale metabolic model of an organism or community that the file does not name: 5 reactions and 4 genes.

- D-myo-inositol (1,4,5)-trisphosphate + ATP -> H+ + D-myo-inositol (1,3,4,5)-tetrakisphosphate + ADP in the cytosol. inositol 1,4,5-trisphosphate 3-kinase, encoded by gp_EGV__NINE____TWO____TWO____FOUR____NINE______FOUR____SIX______ONE__ or gp_EGV__NINE____SEVEN____TWO____SIX____ONE______FOUR____SIX______ONE__ or gp_EGW__ONE____ONE____ONE____EIGHT____FOUR______FOUR____SIX______ONE__.
- D-myo-inositol (1,3,4,5)-tetrakisphosphate + ATP -> H+ + D-myo-inositol 1,3,4,5,6-pentakisphosphate + ADP in the cytosol. inositol-1,3,4,5-tetrakisphosphate 6-kinase, encoded by gp_EGV__NINE____TWO____TWO____FOUR____NINE______FOUR____SIX______ONE__.
- D-myo-inositol 1,3,4,5,6-pentakisphosphate + ATP -> H+ + phytate + ADP in the cytosol. inositol-1,3,4,5,6-pentakisphosphate 2-kinase, encoded by gp_EGV__NINE____NINE____EIGHT____ZERO____FIVE______FOUR____SIX______ONE__.
- D-myo-inositol (1,4,5)-trisphosphate + ATP -> H+ + D-myo-inositol (1,4,5,6)-tetrakisphosphate + ADP in the cytosol. myo-inositol-1,4,5-trisphosphate 6-kinase, encoded by gp_EGV__NINE____TWO____TWO____FOUR____NINE______FOUR____SIX______ONE__.
- D-myo-inositol (1,4,5,6)-tetrakisphosphate + ATP -> H+ + D-myo-inositol 1,3,4,5,6-pentakisphosphate + ADP in the cytosol. myo-inositol (1,4,5,6)-tetrakisphosphate 3-phosphatase, encoded by gp_EGV__NINE____TWO____TWO____FOUR____NINE______FOUR____SIX______ONE__.

Genes: gp_EGV__NINE____TWO____TWO____FOUR____NINE______FOUR____SIX______ONE__, gp_EGV__NINE____SEVEN____TWO____SIX____ONE______FOUR____SIX______ONE__, gp_EGW__ONE____ONE____ONE____EIGHT____FOUR______FOUR____SIX______ONE__, gp_EGV__NINE____NINE____EIGHT____ZERO____FIVE______FOUR____SIX______ONE__

Subsystem: 1D-myo-inositol hexakisphosphate biosynthesis I (from Ins(1,4,5)P3)